NL_bin_26_pep (JianfengLiu1/Biohydrogen_GEMs_iMeta): Transport, solvent extrusion
Organism: an organism or community that the file does not name
3 reactions and 3 genes.
The model file names no subsystems; reactions are grouped by the subsystem or pathway that their identifiers have in BiGG, VMH, KEGG or MetaCyc, so a group may be only a fragment of its pathway.

- Formaldehyde [cytosol] + H+ [periplasm] -> Formaldehyde [extracellular space] + H+ [cytosol]. Formaldehyde extrusion pump, encoded by NL_bin_26_GM000680.
- H+ [periplasm] + Indole [cytosol] -> H+ [cytosol] + Indole [extracellular space]. Indole transport out via proton antiport  cytosolexternal, encoded by NL_bin_26_GM000680 or (NL_bin_26_GM000010 and NL_bin_26_GM000477).
- H+ [periplasm] + Indole [periplasm] -> H+ [cytosol] + Indole [extracellular space]. Indole transport out via proton antiport  periplasmexternal, encoded by NL_bin_26_GM000680 or (NL_bin_26_GM000010 and NL_bin_26_GM000477).

Genes: NL_bin_26_GM000680, NL_bin_26_GM000010, NL_bin_26_GM000477